Nicotinate and nicotinamide metabolism in Gardnerella pickettii JCP8017B
Subsystem of 1261063.4 (emmamglass/Gardnerella_Pangenome), a genome-scale metabolic model of Gardnerella pickettii JCP8017B. It holds 11 reactions and 14 genes.
The model file names no subsystems; reactions are grouped by the subsystem or pathway that their identifiers have in BiGG, VMH, KEGG or MetaCyc, so a group may be only a fragment of its pathway.
Identifiers like mul:MUL_3692 are KEGG genes, often of other species, which seem to stand in for this genome's matching genes.

- Nicotinamide ribonucleotide + ATP ⇌ NAD + PPi in the cytosol. Atp:Nicotinamide-Nucleotide Adenylyltransferase, Nucleus (EC 2.7.7.1, 2.7.7.18), encoded by mul:MUL_3692 or gvg:HMPREF0421_20862.
- H2O + Nicotinamide ribonucleotide ⇌ Phosphate + N-Ribosylnicotinamide in the cytosol. Nicotinamide ribonucleotide phosphohydrolase (EC 3.1.3.5), encoded by bih:BIP78_1623.
- N-Ribosylnicotinamide + H2O → Nicotinamide + beta-D-Ribofuranose + H+ in the cytosol. N-ribosylnicotinamide ribohydrolase (EC 3.2.2.-, 3.2.2.1), encoded by gva:HMPREF0424_1044 or gvg:HMPREF0421_21146 or bbv:HMPREF9228_1466 or gvh:HMPREF9231_1032 or gva:HMPREF0424_0577.
- H2O + Nicotinamide ⇌ NH3 + Niacin in the cytosol. Nicotinamidase (EC 3.5.1.19, 3.5.1.4), encoded by tep:TepRe1_1603.
- PPi + Nicotinate ribonucleotide ⇌ PRPP + Niacin in the cytosol. Nicotinate Phosphoribosyltransferase (EC 2.4.2.11), encoded by aaxa:NCTC10138_01451 or gvh:HMPREF9231_0401.
- H2O + Nicotinamide ribonucleotide ⇌ H+ + Nicotinamide + alpha-D-Ribose 5-phosphate in the cytosol. Nicotinamide D-Ribonucleotide Phosphoribohydrolase (EC 3.2.2.14), no gene assigned.
- ATP + NAD ⇌ NADP + ADP + H+ in the cytosol. Rxnbwi-19.X (EC 2.7.1.23), encoded by gvg:HMPREF0421_20594.
- H2O + Nicotinamide ribonucleotide ⇌ NH3 + Nicotinate ribonucleotide in the cytosol. Nicotinamide-D-ribonucleotide amidohydrolase (EC 3.5.1.42), encoded by gvg:HMPREF0421_20869.
- ATP + Nicotinate ribonucleotide → PPi + Deamido-NAD in the cytosol. Atp:Nicotinamide-Nucleotide Adenylyltransferase, Nucleus (EC 2.7.7.1, 2.7.7.18), encoded by mul:MUL_3692 or gvg:HMPREF0421_20862.
- Deamido-NAD + H2O + ATP + L-Glutamine → NAD + PPi + AMP + L-Glutamate + 2 H+ in the cytosol. Nad(+) Synthase (Glutamine-Hydrolysing) (EC 6.3.5.1), encoded by gvg:HMPREF0421_20632.
- H2O + Nicotinate ribonucleotide → Nicotinate D-ribonucleoside + Phosphate in the cytosol. Nicotinate D-ribonucleotide phosphohydrolase (EC 3.1.3.5), encoded by bih:BIP78_1623.